Inositol phosphate metabolism in Mycoplasma hyopneumoniae (strain 168)
Subsystem of Path2Models BMID000000142111, a genome-scale metabolic model of Mycoplasma hyopneumoniae (strain 168). It holds 9 reactions and 8 genes.
The model assigns no subsystems; reactions are grouped by the KEGG pathway of their KEGG reaction, so a group may be only a fragment of its pathway. Arrows are two-way because the pipeline did not curate directions.

1. D-glyceraldehyde-3-phosphate aldose-ketose-isomerase (MNXR5115_i), EC 5.3.1.1
   glycerone phosphate ⇌ D-glyceraldehyde 3-phosphate  (intracellular)
   Genes: MHP168_106
   KEGG R01015

2. 2,4,6/3,5-Pentahydroxycyclohexanone hydro-lyase (MNXR57735_i), EC 4.2.1.44
   H(+) + 3D-3,5/4-trihydroxycyclohexane-1,2-dione + H2O ⇌ 2,4,6/3,5-pentahydroxycyclohexanone  (intracellular)
   Genes: MHP168_249
   KEGG R02782

3. myo-Inositol:NAD+ 2-oxidoreductase (MNXR3109_i), EC 1.1.1.18
   H(+) + NADH(2-) + 2,4,6/3,5-pentahydroxycyclohexanone ⇌ myo-inositol + NAD(+)  (intracellular)
   Genes: MHP168_247 or MHP168_253
   KEGG R01183

4. 3-Oxopropanoate:NAD+ oxidoreductase (decarboxylating, CoA-acetylating) (MNXR3607_i), EC 1.2.1.-, 1.2.1.18, 1.2.1.27
   CoA + 3-oxopropanoate + NAD(+) ⇌ NADH(2-) + CO(2) + acetyl-CoA(4-)  (intracellular)
   Genes: MHP168_244
   KEGG R00705

5. 3-Oxopropanoate:NADP+ oxidoreductase (decarboxylating, CoA-acetylating) (MNXR5704_i), EC 1.2.1.-, 1.2.1.18
   CO(2) + acetyl-CoA(4-) + NADPH ⇌ CoA + 3-oxopropanoate + NADP(+)  (intracellular)
   Genes: MHP168_244
   KEGG R00706

6. D-chiro-inositol:NAD+ oxidoreductase (MNXR36685_i), EC 1.1.1.18, 1.1.1.n6
   H(+) + NADH(2-) + 2D-2,3,5/4,6-pentahydroxycyclohexanone ⇌ 1D-chiro-inositol + NAD(+)  (intracellular)
   Genes: MHP168_247 or MHP168_253
   KEGG R09951

7. 3D-(3,5/4)-Trihydroxycyclohexane-1,2-dione acylhydrolase (decyclizing) (MNXR60863_i), EC 3.7.1.-, 3.7.1.n2
   H(+) + 3D-3,5/4-trihydroxycyclohexane-1,2-dione + H2O ⇌ H(+) + 5-deoxy-D-glucuronate  (intracellular)
   Genes: MHP168_248
   KEGG R08603

8. 5-Deoxy-glucuranate isomerase (MNXR18179_i), EC 5.3.1.-, 5.3.1.n1
   5-dehydro-2-deoxy-D-gluconate ⇌ 5-deoxy-D-glucuronate  (intracellular)
   Genes: MHP168_246
   KEGG R08503

9. ATP:5-dehydro-2-deoxy-D-gluconate 6-phosphotransferase (MNXR8291_i), EC 2.7.1.92
   H(+) + 6-phosphonato-5-dehydro-2-deoxy-D-gluconate(3-) + ADP ⇌ 5-dehydro-2-deoxy-D-gluconate + ATP  (intracellular)
   Genes: MHP168_245
   KEGG R05661

Genes: MHP168_106, MHP168_247, MHP168_253, MHP168_249, MHP168_248, MHP168_246, MHP168_245, MHP168_244